testTissueModel (opencobra/cobratoolbox): Glycolysis/Gluconeogenesis
Organism: Homo sapiens
31 reactions and 80 genes.

- Ethanol + NAD+ → Acetaldehyde + H+ + NADH in the cytosol. alcohol dehydrogenase, forward rxn (ethanol -> acetaldehyde) (EC 1.1.1.1), encoded by (ADH1C) or (ADH4) or (PTGR3) or (ADH1B and ADH1A) or (ADH1C and ADH1A) or (ADH5) or (PTGR3) or (ADH7) or (ADH1C) or (ADHFE1) or (ADH1A) or (ADH6) or (ADH1B and ADH1C) or (ADH1B).
- Acetaldehyde + H2O + NAD+ → Acetate + 2 H+ + NADH in the cytosol. aldehyde dehydrogenase (acetaldehyde, NAD) (EC 1.2.1.3), encoded by (ALDH3A1) or (ALDH7A1) or (ALDH1A2) or (ALDH3A2) or (ALDH3B2) or (ALDH1A2) or (ALDH3B1) or (ALDH1A1) or (ALDH1A2) or (ALDH9A1) or (ALDH1A3). Only acetaldehyde considered for now. See also 1.2.1.4. Wide specificity, including oxidation of D-glucuronolactone to D-glucarate. Formerly EC 1.1.1.70
- Acetate + ATP + CoA → Acetyl-CoA + AMP + Diphosphate in the cytosol. acetyl-CoA synthetase (EC 6.2.1.1), encoded by (AACS) or (ACSS2) or (ACSS2).
- Acetaldehyde + H2O + NADP+ → Acetate + 2 H+ + NADPH in the cytosol. aldehyde dehydrogenase (acetaldehyde, NADP) (EC 1.2.1.4), encoded by (ALDH9A1) or (ALDH3B1) or (ALDH3A1) or (ALDH1A2) or (ALDH1A2) or (ALDH3B2) or (ALDH1A2) or (ALDH3A2). See also ALDH1 (1.2.1.3)
- Ethanol + NADP+ → Acetaldehyde + H+ + NADPH in the cytosol. alcohol dehydrogenase (ethanol, NADP), forward reaction (EC 1.1.1.2), encoded by (AKR1A1) or (AKR1A1).
- Acetaldehyde + H2O + NAD+ → Acetate + 2 H+ + NADH in the mitochondrion. aldehyde dehydrogenase (acetylaldehyde, NAD), mitochondrial (EC 1.2.1.3), encoded by (ALDH1B1) or (ALDH2).
- Acetate + ATP + CoA → Acetyl-CoA + AMP + Diphosphate in the mitochondrion. acetyl-CoA synthetase (EC 6.2.1.1), encoded by ACSS1.
- Ethanol + Hydrogen peroxide → Acetaldehyde + 2 H2O in the peroxisome. catalase A, peroxisomal (ethanol) (EC 1.11.1.6), encoded by CAT.
- D-Glycerate 2-phosphate ⇌ H2O + Phosphoenolpyruvate in the cytosol. enolase (EC 4.2.1.11), encoded by (ENO1) or (26237.1) or (ENO3) or (ENO3) or (ENO2).
- ADP + H+ + Phosphoenolpyruvate → ATP + Pyruvate in the cytosol. pyruvate kinase (EC 2.7.1.40), encoded by (PKM) or (PKLR) or (PKM) or (PKLR) or (TMEM54) or (PKM).
- L-Lactate + NAD+ ⇌ H+ + NADH + Pyruvate in the cytosol. L-lactate dehydrogenase (EC 1.1.1.27), encoded by (LDHB and LDHA) or (LDHAL6A) or (LDHC) or (LDHA) or (LDHC) or (UEVLD) or (LDHB) or (LDHAL6B). Also see LDL_D
- Ethanol + H+ + NADPH + O2 → Acetaldehyde + 2 H2O + NADP+ in the cytosol. ethanol monooxygenase, encoded by CYP2E1.
- FAD [mitochondrion] + Glycerol 3-phosphate [cytosol] → Dihydroxyacetone phosphate [cytosol] + FADH2 [mitochondrion]. glycerol-3-phosphate dehydrogenase (FAD), mitochondrial (EC 1.1.99.5), encoded by GPD2. replaces old version which contains redundant metabolite (gly3p)
NCD
split compartmentation
NJ
- D-Fructose 1,6-bisphosphate ⇌ Dihydroxyacetone phosphate + Glyceraldehyde 3-phosphate in the cytosol. fructose-bisphosphate aldolase (EC 4.1.2.13), encoded by (ALDOA) or (ALDOA) or (ALDOA) or (ALDOC) or (ALDOB).
- Dihydroxyacetone phosphate ⇌ Glyceraldehyde 3-phosphate in the cytosol. triose-phosphate isomerase (EC 5.3.1.1), encoded by (TPI1) or (TPI1P2).
- Glyceraldehyde 3-phosphate + NAD+ + Phosphate ⇌ 3-Phospho-D-glyceroyl phosphate + H+ + NADH in the cytosol. glyceraldehyde-3-phosphate dehydrogenase (EC 1.2.1.12), encoded by (GAPDH) or (GAPDHS).
- 3-Phospho-D-glyceroyl phosphate + H2O → 3-Phospho-D-glycerate + H+ + Phosphate in the cytosol. acylphosphatase (EC 3.6.1.7), encoded by (RWDD2A) or (ACYP2) or (ACYP1) or (ACYP1). Reaction from KEGG: an acylphosphate + H2O -> a carboxylate + phosphate
- 3-Phospho-D-glycerate + ATP ⇌ 3-Phospho-D-glyceroyl phosphate + ADP in the cytosol. phosphoglycerate kinase (EC 2.7.2.3), encoded by (PGK1) or (MIA3) or (PGK2).
- 3-Phospho-D-glyceroyl phosphate ⇌ 2,3-Disphospho-D-glycerate + H+ in the cytosol. Diphosphoglyceromutase (EC 5.4.2.4), encoded by (BPGM) or (PGAM1) or (PGAM2) or (PGAM2) or (BPGM).
- 2,3-Disphospho-D-glycerate + H2O → 3-Phospho-D-glycerate + Phosphate in the cytosol. Diphosphoglycerate phosphatase (EC 3.1.3.13), encoded by (BPGM) or (PGAM1) or (PGAM2) or (PGAM2) or (BPGM). added EC num; also EC 5.4.2.4 -- NCD
- D-Glycerate 2-phosphate ⇌ 3-Phospho-D-glycerate in the cytosol. phosphoglycerate mutase (EC 5.4.2.1), encoded by (BPGM) or (PGAM1) or (PGAM2) or (PGAM2) or (BPGM).
- ATP + D-Glucose → ADP + D-Glucose 6-phosphate + H+ in the cytosol. hexokinase (D-glucose:ATP) (EC 2.7.1.1), encoded by (HK1) or (HKDC1) or (GCK) or (HK1) or (HK2) or (GCK) or (HK1) or (GCK) or (HK1) or (HK3) or (HK1). D-Glucose, D-mannose, D-fructose, sorbitol and D-glucosamine can act as acceptors; ITP and dATP can act as donors. The liver isoenzyme has sometimes been called glucokinase. Reaction also associated with EC 2.7.1.2
- D-Glucose 6-phosphate ⇌ D-Fructose 6-phosphate in the cytosol. glucose-6-phosphate isomerase (EC 5.3.1.9), encoded by GPI.
- ATP + D-Fructose 6-phosphate → ADP + D-Fructose 1,6-bisphosphate + H+ in the cytosol. phosphofructokinase (EC 2.7.1.11), encoded by (PFKP) or (PFKL) or (PFKP and PFKL) or (PFKP and PFKM) or (PFKM) or (PFKP and PFKL) or (PFKL) or (PFKL and PFKM) or (PFKM and PFKL).
- D-Fructose 1,6-bisphosphate + H2O → D-Fructose 6-phosphate + Phosphate in the cytosol. fructose-bisphosphatase (EC 3.1.3.11), encoded by (FBP1) or (FBP2).
- D-Glucose 1-phosphate ⇌ D-Glucose 6-phosphate in the cytosol. phosphoglucomutase (EC 5.4.2.2), encoded by (PGM1) or (PGM2).
- CoA + NAD+ + Pyruvate → Acetyl-CoA + CO2 + NADH in the mitochondrion. pyruvate dehydrogenase (EC 1.2.4.1), encoded by (DLD and PDHX) and (PDHA2 and PDHB) and (DLAT) or (DLD and PDHX) and (PDHA1 and PDHB) and (DLAT). Lumped reaction: EC 1.2.4.1., EC 2.3.1.12 and EC 1.8.1.4
IF
- GTP + Oxaloacetate → CO2 + GDP + Phosphoenolpyruvate in the cytosol. Phosphoenolpyruvate carboxykinase (GTP) (EC 4.1.1.32), encoded by PCK1.
- GTP + Oxaloacetate → CO2 + GDP + Phosphoenolpyruvate in the mitochondrion. Phosphoenolpyruvate carboxykinase (GTP) (EC 4.1.1.32), encoded by PCK2.
- Carbamoyl phosphate + D-Glucose + H+ → CO2 + D-Glucose 6-phosphate + Ammonium in the endoplasmic reticulum. Carbamoyl phosphate phosphotransferase, endoplasmic reticulum, encoded by (G6PC1) or (G6PC2) or (G6PC3). PMID 11946414. See PMID: 11946414 
NCD
- D-Glucose 6-phosphate + H2O → D-Glucose + Phosphate in the endoplasmic reticulum. glucose-6-phosphate phosphatase, edoplasmic reticular (EC 3.1.3.9), encoded by (G6PC2) or (G6PC1) or (G6PC3).